One subsystem of Lactobacillus plantarum FMNP01 (Tjmoutinho/Lactobacillus), a genome-scale metabolic model of Lactiplantibacillus plantarum: 7 reactions and 7 genes.
The model file names no subsystems; reactions are grouped by the subsystem or pathway that their identifiers have in BiGG, VMH, KEGG or MetaCyc, so a group may be only a fragment of its pathway.

reaction | equation | compartment | EC | gene rule | PMID
(R)-Glycerate:NAD+ oxidoreductase | NAD + Glycerate <-> NADH + H+ + Tartronate semialdehyde | cytosol | 1.1.1.60 | 1590__SBML_DOTJSBML_DOT__peg_._1200 or 1590__SBML_DOTJSBML_DOT__peg_._1200 | -
(R)-Glycerate:NADP+ oxidoreductase | NADP + Glycerate <-> NADPH + H+ + Tartronate semialdehyde | cytosol | 1.1.1.60 | 1590__SBML_DOTJSBML_DOT__peg_._1200 or 1590__SBML_DOTJSBML_DOT__peg_._1200 | -
(R,R)-tartrate hydro-lyase (oxaloacetate-forming) | Tartrate -> H2O + Oxaloacetate | cytosol | 4.2.1.32 | 1590__SBML_DOTJSBML_DOT__peg_._2452 or 1590__SBML_DOTJSBML_DOT__peg_._2451 | -
Glycolate:NADP+ oxidoreductase | NADP + Glycolate <-> NADPH + Glyoxalate + H+ | cytosol | 1.1.1.26, 1.1.1.79 | 1590__SBML_DOTJSBML_DOT__peg_._2727 and 1590__SBML_DOTJSBML_DOT__peg_._2727 | -
Glycolate:NAD+ oxidoreductase | NAD + Glycolate <-> NADH + Glyoxalate + H+ | cytosol | 1.1.1.26, 1.1.1.29, 1.1.99.14 | (1590__SBML_DOTJSBML_DOT__peg_._2727 and 1590__SBML_DOTJSBML_DOT__peg_._2727) or 1590__SBML_DOTJSBML_DOT__peg_._2727 | -
glycine synthase | NAD + Glycine + Tetrahydrofolate <-> NADH + CO2 + NH3 + 5-10-Methylenetetrahydrofolate | cytosol | 1.4.4.2, 1.8.1.4, 2.1.2.10 | 1590__SBML_DOTJSBML_DOT__peg_._1063 | -
hydroxypyruvate carboxy-lyase (glycolaldehyde-forming) | H+ + Hydroxypyruvate <-> CO2 + Glycolaldehyde | cytosol | 4.1.1.40 | 1590__SBML_DOTJSBML_DOT__peg_._701 or 1590__SBML_DOTJSBML_DOT__peg_._951 | -

Subsystem: Glyoxylate and dicarboxylate metabolism